Limonene and pinene degradation in Gallibacterium anatis (strain UMN179)
Subsystem of Path2Models BMID000000141835, a genome-scale metabolic model of Gallibacterium anatis (strain UMN179). It holds 3 reactions and 2 genes.
The model assigns no subsystems; reactions are grouped by the KEGG pathway of their KEGG reaction, so a group may be only a fragment of its pathway. Arrows are two-way because the pipeline did not curate directions.

reaction | equation | compartment | EC | gene rule | PMID
MNXR4546_i: Aldehyde:NAD+ oxidoreductase | H2O + perillyl aldehyde + NAD(+) ⇌ 2 H(+) + NADH(2-) + perillate | intracellular | 1.2.1.3 | UMN179_01968 | -
MNXR4971_i: trans-2-Methyl-5-isopropylhexa-2,5-dienoyl-CoA hydro-lyase | 3-Hydroxy-2,6-dimethyl-5-methylene-heptanoyl-CoA ⇌ trans-2-Methyl-5-isopropylhexa-2,5-dienoyl-CoA + H2O | intracellular | 4.2.1.17 | UMN179_01473 | -
MNXR1023_i: cis-2-Methyl-5-isopropylhexa-2,5-dienoyl-CoA hydro-lyase | 3-Hydroxy-2,6-dimethyl-5-methylene-heptanoyl-CoA ⇌ cis-2-Methyl-5-isopropylhexa-2,5-dienoyl-CoA + H2O | intracellular | 4.2.1.17 | UMN179_01473 | -